Sulfur cycle - Mycobacterium gallinarum
KEGG pathway mgau01320
Organism: Mycobacterium gallinarum (Prokaryotes > Bacteria > Actinomycetota > Mycobacterium)
Derived from the reference map by orthology, which does not show that the pathway is active here.
Class: Pathway map

## Assimilatory sulfate reduction, sulfate => H2S (module M00176, complete in this genome)
1. Sulfate => Adenylyl sulfate. ATP + Sulfate <=> Diphosphate + Adenylyl sulfate (R00529, EC 2.7.7.4). Catalysed by bifunctional enzyme CysN/CysC: cysNC (MGALJ_27550), MGALJ_48120; sulfate adenylyltransferase subunit 2: cysD (MGALJ_27560), MGALJ_48140.
2. Adenylyl sulfate => 3'-Phosphoadenylyl sulfate. ATP + Adenylyl sulfate <=> ADP + 3'-Phosphoadenylyl sulfate (R00509, EC 2.7.1.25). Catalysed by bifunctional enzyme CysN/CysC: cysNC, MGALJ_48120.
3. 3'-Phosphoadenylyl sulfate => Sulfite. Thioredoxin + 3'-Phosphoadenylyl sulfate <=> Thioredoxin disulfide + Sulfite + Adenosine 3',5'-bisphosphate (R02021, EC 1.8.4.8). Catalysed by phosphoadenosine phosphosulfate reductase: cysH (MGALJ_22380).
4. Sulfite => Hydrogen sulfide. Hydrogen sulfide + 3 NADP+ + 3 H2O <=> Sulfite + 3 NADPH + 3 H+ (R00858, EC 1.8.1.2). Catalysed by sulfite reductase (NADPH) flavoprotein alpha-component: MGALJ_13430. Alternatively: Hydrogen sulfide + 6 Oxidized ferredoxin + 3 H2O <=> Sulfite + 6 Reduced ferredoxin + 6 H+ (R00859, EC 1.8.7.1). Catalysed by sulfite reductase (ferredoxin): MGALJ_22370.

## Further reactions
  Hydrogen sulfide => L-Cysteine. O-Acetyl-L-serine + Hydrogen sulfide <=> L-Cysteine + Acetate (R00897, EC 2.5.1.47). Catalysed by cysteine synthase: MGALJ_39900.

## Modules complete in this genome
  Assimilatory sulfate reduction, sulfate => H2S (M00176)
